Streptomycin biosynthesis in Microcystis aeruginosa PCC 9701
Subsystem of Microcystis_aeruginosa_PCC_9701_net_KBase_model (jackmeersman/ComputationalBiologyResearch), a genome-scale metabolic model of Microcystis aeruginosa PCC 9701. It holds 6 reactions and 12 genes.
The model file names no subsystems; reactions are grouped by the subsystem or pathway that their identifiers have in BiGG, VMH, KEGG or MetaCyc, so a group may be only a fragment of its pathway.

- Glucose-1-phosphate + TTP <-> PPi + dTDPglucose in the cytosol_0. dTTP:alpha-D-glucose-1-phosphate thymidylyltransferase (EC 2.7.7.24), encoded by kb|g.27461.CDS.2527.
- dTDPglucose -> H2O + dTDP-4-oxo-6-deoxy-D-glucose in the cytosol_0. dTDPglucose 4,6-hydro-lyase (EC 4.2.1.46), encoded by kb|g.27461.CDS.4512 or kb|g.27461.CDS.1393 or kb|g.27461.CDS.3249 or kb|g.27461.CDS.4698 or kb|g.27461.CDS.4090.
- dTDP-4-oxo-6-deoxy-D-glucose <-> dTDP-4-oxo-L-rhamnose in the cytosol_0. dTDP-4-dehydro-6-deoxy-D-glucose 3,5-epimerase (EC 5.1.3.13), encoded by kb|g.27461.CDS.2619.
- NADP + dTDP-rhamnose <-> NADPH + H+ + dTDP-4-oxo-L-rhamnose in the cytosol_0. dTDP-6-deoxy-L-mannose:NADP+ 4-oxidoreductase (EC 1.1.1.133), encoded by ((kb|g.27461.CDS.4416 or kb|g.27461.CDS.2664)) or ((kb|g.27461.CDS.2664 or kb|g.27461.CDS.4416)).
- H2O + Inositol 3-phosphate -> Phosphate + L-Inositol in the cytosol_0. 1D myo Inositol 3 phosphate phosphohydrolase (EC 3.1.3.25), encoded by kb|g.27461.CDS.1484.
- ATP + D-Glucose <-> ADP + H+ + D-glucose-6-phosphate in the cytosol_0. ATP:D-glucose 6-phosphotransferase (EC 2.7.1.1, 2.7.1.2), encoded by kb|g.27461.CDS.2074 or kb|g.27461.CDS.2745.